Halo_GEM_v1.2 (Halo-GEM): Alternate Carbon Metabolism
Organism: an organism that the file does not name
93 reactions and 93 genes.

1. Phosphofructokinase (TAGAKIN-RXN), EC 2.7.1.11, 2.7.1.144, 2.7.1.56
   ATP + D-Tagatose 6-phosphate -> ADP + H+ + D-Tagatose 1,6-biphosphate  (cytosol)
   Genes: TD01GL002038

2. Tagatose-bisphosphate aldolase (TAGAALDOL-RXN), EC 4.1.2.40
   D-Tagatose 1,6-biphosphate <-> Dihydroxyacetone phosphate + Glyceraldehyde 3-phosphate  (cytosol)
   Genes: TD01GL000048 and b3132_missing

3. Alkaline phosphatase (RXN0-7249), EC 3.1.3.-, 3.1.3.1, 3.1.3.2
   H2O + Dihydroxyacetone phosphate -> Phosphate + Dihydroxyacetone  (cytosol)
   Genes: TD01GL001401

4. Dihydroxyacetone phosphotransferase (2.7.1.121-RXN), EC 2.7.1.121
   Dihydroxyacetone + Phosphoenolpyruvate -> Dihydroxyacetone phosphate + Pyruvate  (cytosol)
   Genes: TD01GL001408 and TD01GL002346 and b1199_missing and b1200_missing

5. Glycerol-3-phosphate dehydrogenase (NADP) (R00844), EC 1.1.1.94
   Glycerol 3-phosphate + Nicotinamide adenine dinucleotide phosphate <-> Dihydroxyacetone phosphate + Nicotinamide adenine dinucleotide phosphate - reduced + H+  (cytosol)
   Genes: TD01GL002360

6. L-fuculose 1-phosphate aldolase (FUCPALDOL-RXN), EC 4.1.2.17
   L-Fuculose 1-phosphate <-> Dihydroxyacetone phosphate + L-Lactaldehyde  (cytosol)
   Genes: TD01GL003303

7. Lacaldehyde reductase (S-propane-1,2-diol forming) (LCARSyi)
   L-Lactaldehyde + Nicotinamide adenine dinucleotide phosphate - reduced + H+ -> Nicotinamide adenine dinucleotide phosphate + (S)-Propane-1,2-diol  (cytosol)
   Genes: TD01GL002741

8. Methylisocitrate lyase (METHYLISOCITRATE-LYASE-RXN), EC 4.1.3.30
   Methylisocitrate <-> Pyruvate + Succinate  (cytosol)
   Genes: TD01GL001248

9. Xylulokinase (XYLULOKIN-RXN), EC 2.7.1.17
   ATP + D-Xylulose -> ADP + H+ + D-Xylulose 5-phosphate  (cytosol)
   Genes: TD01GL001034

10. Phosphopentomutase 2 (deoxyribose) (D-PPENTOMUT-RXN), EC 5.4.2.7
   2-Deoxy-D-ribose 1-phosphate <-> 2-Deoxy-D-ribose 5-phosphate  (cytosol)
   Genes: TD01GL000924

11. Deoxyribose-phosphate aldolase (DEOXYRIBOSE-P-ALD-RXN), EC 4.1.2.4
   2-Deoxy-D-ribose 5-phosphate -> Acetaldehyde + Glyceraldehyde 3-phosphate  (cytosol)
   Genes: TD01GL000926

12. Aldehyde dehydrogenase (acetaldehyde, NADP) (RXN0-3962), EC 1.2.1.-, 1.2.1.4, 1.2.1.5
   Acetaldehyde + H2O + Nicotinamide adenine dinucleotide phosphate -> Acetate + Nicotinamide adenine dinucleotide phosphate - reduced + 2 H+  (cytosol)
   Genes: TD01GL000777 or TD01GL002995

13. Phosphopentomutase (RXN-14456), EC 5.4.2.-, 5.4.2.2, 5.4.2.7
   Alpha-D-Ribose 1-phosphate <-> Alpha-D-Ribose 5-phosphate  (cytosol)
   Genes: TD01GL000924

14. Ribose 5-phosphate phosphatase (R5PP)
   Alpha-D-Ribose 5-phosphate + H2O -> Phosphate + D-Ribose  (cytosol)
   Genes: TD01GL001401

15. Arabinose-5-phosphate isomerase (DARAB5PISOM-RXN), EC 5.3.1.13
   D-Ribulose 5-phosphate <-> D-Arabinose 5-phosphate  (cytosol)
   Genes: TD01GL002337

16. Alcohol dehydrogenase (glycerol) (R01036), EC 1.1.1.21, 1.1.1.72
   D-Glyceraldehyde + Nicotinamide adenine dinucleotide - reduced + H+ <-> Glycerol + Nicotinamide adenine dinucleotide  (cytosol)
   Genes: TD01GL002994

17. Glycerol kinase (GLYCEROL-KIN-RXN), EC 2.7.1.30
   ATP + Glycerol -> ADP + Glycerol 3-phosphate + H+  (cytosol)
   Genes: TD01GL002132

18. Aldehyde dehydrogenase (propanal, NADP) (ALDD3y)
   H2O + Propanal + Nicotinamide adenine dinucleotide phosphate -> Nicotinamide adenine dinucleotide phosphate - reduced + 2 H+ + Propionate (n-C3:0)  (cytosol)
   Genes: TD01GL002995

19. Acetate-CoA ligase (ADP-forming) (ACCOAL), EC 6.2.1.13
   ATP + Coenzyme A + Propionate (n-C3:0) -> ADP + Phosphate + Propanoyl-CoA  (cytosol)
   Genes: TD01GL001777

20. Phosphate acetyltransferase (PTAALT-RXN), EC 2.3.1.222, 2.3.1.8
   Phosphate + Propanoyl-CoA -> Coenzyme A + Propanoyl phosphate  (cytosol)
   Genes: TD01GL000936

21. 2-methylcitrate synthase (2-METHYLCITRATE-SYNTHASE-RXN), EC 2.3.3.5
   H2O + Oxaloacetate + Propanoyl-CoA -> Coenzyme A + 2-Methylcitrate + H+  (cytosol)
   Genes: TD01GL001249

22. 2-Oxobutanoate formate lyase (KETOBUTFORMLY-RXN), EC 2.3.1.-, 2.3.1.54
   2-Oxobutanoate + Coenzyme A -> Formate + Propanoyl-CoA  (cytosol)
   Genes: (TD01GL002632 and b0903_missing) or (TD01GL002632 and b3114_missing) or (TD01GL002632 and b0903_missing and b2579_missing)

23. Malate decarboxylating oxidoreductase (decarboxylating) (1.1.1.83-RXN), EC 1.1.1.83
   D-Malate + Nicotinamide adenine dinucleotide -> CO2 + Nicotinamide adenine dinucleotide - reduced + Pyruvate  (cytosol)
   Genes: TD01GL002676

24. D(-)-tartrate dehydratase (D--TARTRATE-DEHYDRATASE-RXN), EC 4.2.1.81
   D-tartrate -> H2O + Oxaloacetate  (cytosol)
   Genes: TD01GL001890

25. 2 deoxyglucose 6 phosphatase (3.1.3.68-RXN), EC 3.1.3.68
   2 Deoxy D glucose 6 phosphate + H2O -> 2 Deoxy D glucose + Phosphate  (cytosol)
   Genes: TD01GL001075

26. D-fructose 6-phosphate phosphatase (F6PP)
   H2O + D-Fructose 6-phosphate -> D-Fructose + Phosphate  (cytosol)
   Genes: TD01GL001075 or TD01GL001401

27. Erythrose-4-phosphate phosphatase (E4PP)
   H2O + D-Erythrose 4-phosphate -> Phosphate + D-erythrose  (cytosol)
   Genes: TD01GL001075 or TD01GL001401

28. Phosphomannomutase (PHOSMANMUT-RXN), EC 5.4.2.8
   D-Mannose 1-phosphate <-> D-Mannose 6-phosphate  (cytosol)
   Genes: TD01GL000504

29. Mannose 6-phosphate phosphatase (MN6PP)
   H2O + D-Mannose 6-phosphate -> Phosphate + D-Mannose  (cytosol)
   Genes: TD01GL001075

30. Trehalose-6-phosphate hydrolase (TRE6PHYDRO-RXN), EC 3.2.1.122, 3.2.1.93
   H2O + Alpha,alpha'-Trehalose 6-phosphate -> D-Glucose 6-phosphate + D-Glucose  (cytosol)
   Genes: TD01GL001422 or TD01GL001415

31. Phosphoglucomutase (PHOSPHOGLUCMUT-RXN), EC 5.4.2.2, 5.4.2.5, 5.4.2.8
   D-Glucose 1-phosphate <-> D-Glucose 6-phosphate  (cytosol)
   Genes: TD01GL002488 or TD01GL000504 or TD01GL001401

32. Phenylpropanoate Dioxygenase (HCAMULTI-RXN), EC 1.14.12.19
   Phenylpropanoate + Nicotinamide adenine dinucleotide - reduced + O2 + H+ -> Cis-3-(3-carboxyethyl)-3,5-cyclohexadiene-1,2-diol + Nicotinamide adenine dinucleotide  (cytosol)
   Genes: TD01GL000421 and TD01GL003742 and b2539_missing and b2540_missing

33. Cinnamate dioxygenase (R06783), EC 1.14.12.19
   Trans-Cinnamate + Nicotinamide adenine dinucleotide - reduced + O2 + H+ -> Cis-3-(3-carboxyethenyl)-3,5-cyclohexadiene-1,2-diol + Nicotinamide adenine dinucleotide  (cytosol)
   Genes: TD01GL000421 and TD01GL003742 and b2539_missing and b2540_missing

34. Mannonate oxidoreductase (MANNONOXIDOREDUCT-RXN), EC 1.1.1.57
   D-Mannonate + Nicotinamide adenine dinucleotide <-> D-Fructuronate + Nicotinamide adenine dinucleotide - reduced + H+  (cytosol)
   Genes: TD01GL001033

35. Phosphoglycolate phosphatase (GPH-RXN), EC 3.1.3.18
   H2O + 2-Phosphoglycolate -> Phosphate + Glycolate  (cytosol)
   Genes: TD01GL001870

36. Glycolate oxidase (GLYCTO3)
   Menaquinone 8 + Glycolate -> Glyoxylate + Menaquinol 8  (cytosol)
   Genes: TD01GL003030 and TD01GL003031 and TD01GL003032

37. Glycolate oxidase (GLYCTO2)
   Glycolate + Ubiquinone-8 -> Ubiquinol-8 + Glyoxylate  (cytosol)
   Genes: TD01GL003030 and TD01GL003031 and TD01GL003032

38. Glycolate oxidase (GLYCTO4)
   2-Demethylmenaquinone 8 + Glycolate -> 2-Demethylmenaquinol 8 + Glyoxylate  (cytosol)
   Genes: TD01GL003030 and TD01GL003031 and TD01GL003032

39. 5-dehydro-4-deoxyglucarate aldolase (KDGALDOL-RXN), EC 4.1.2.20
   5-Dehydro-4-deoxy-D-glucarate -> Pyruvate + 2-Hydroxy-3-oxopropanoate  (cytosol)
   Genes: TD01GL002088

40. Tartronate semialdehyde reductase (RXN0-5289), EC 1.1.1.-, 1.1.1.60
   Nicotinamide adenine dinucleotide - reduced + H+ + 2-Hydroxy-3-oxopropanoate <-> (R)-Glycerate + Nicotinamide adenine dinucleotide  (cytosol)
   Genes: TD01GL001377

41. Hydroxypyruvate isomerase (RXN0-305), EC 5.3.1.22
   Hydroxypyruvate <-> 2-Hydroxy-3-oxopropanoate  (cytosol)
   Genes: TD01GL001376

42. D-fructose 1-phosphate phosphatase (F1PP)
   H2O + D-Fructose 1-phosphate -> D-Fructose + Phosphate  (cytosol)
   Genes: TD01GL001401

43. Fructose-1-phosphate kinase (FRUK), EC 2.7.1.56
   ATP + D-Fructose 1-phosphate -> ADP + D-Fructose 1,6-bisphosphate + H+  (cytosol)
   Genes: TD01GL001407

44. N-acetylglucosamine-6-phosphate deacetylase (NAG6PDEACET-RXN), EC 3.5.1.25
   H2O + N-Acetyl-D-glucosamine 6-phosphate -> Acetate + D-Glucosamine 6-phosphate  (cytosol)
   Genes: TD01GL001069

45. 3-hydroxycinnamate hydroxylase (RXN-10040), EC 1.14.13.127
   3-hydroxycinnamic acid + Nicotinamide adenine dinucleotide - reduced + O2 + H+ -> 2,3-dihydroxicinnamic acid + H2O + Nicotinamide adenine dinucleotide  (cytosol)
   Genes: TD01GL003558

46. 3-(3-hydroxy-phenyl)propionate hydroxylase (MHPHYDROXY-RXN), EC 1.14.13.127
   3-(3-hydroxy-phenyl)propionate + Nicotinamide adenine dinucleotide - reduced + O2 + H+ -> 3-(2,3-Dihydroxyphenyl)propanoate + H2O + Nicotinamide adenine dinucleotide  (cytosol)
   Genes: TD01GL003558

47. 2-hydroxy-6-ketonona-2,4-dienedioic acid hydrolase (MHPCHYDROL-RXN), EC 3.7.1.14
   2-Hydroxy-6-oxonona-2,4-diene-1,9-dioate + H2O -> 2-Oxopent-4-enoate + H+ + Succinate  (cytosol)
   Genes: TD01GL001779

48. 2-oxopent-4-enoate hydratase (R02601), EC 4.2.1.80
   H2O + 2-Oxopent-4-enoate -> 4-Hydroxy-2-oxopentanoate  (cytosol)
   Genes: TD01GL000434

49. 4-hydroxy-2-oxopentanoate aldolase (R00750), EC 4.1.2.-, 4.1.2.n4, 4.1.3.39
   4-Hydroxy-2-oxopentanoate -> Acetaldehyde + Pyruvate  (cytosol)
   Genes: TD01GL000436

50. 2-hydroxy-6-ketononotrienedioate hydrolase (R06789), EC 3.7.1.14
   2-hydroxy-6-ketononatrienedioate + H2O -> 2-Oxopent-4-enoate + Fumarate + H+  (cytosol)
   Genes: TD01GL001779

51. Glycerol-2-phosphate phosphatase (GLYCEROL-2-PHOSPHATASE-RXN), EC 3.1.3.19
   H2O + Glycerol 2-phosphate -> Phosphate + Glycerol  (cytosol)
   Genes: TD01GL000667 or TD01GL000850

52. UDPglucose pyrophosphohydrolase (R00287), EC 3.6.1.45, 3.6.1.8, 3.6.1.9
   UDPglucose + H2O -> D-Glucose 1-phosphate + 2 H+ + UMP  (periplasm)
   Genes: TD01GL000254

53. UDPgalactose pyrophosphohydrolase (UDPGALPpp), EC 3.6.1.45
   UDPgalactose + H2O -> Alpha-D-Galactose 1-phosphate + 2 H+ + UMP  (periplasm)
   Genes: TD01GL000254

54. UDP-D-glucuronate pyrophosphohydrolase (periplasm) (UGLCURPpp)
   H2O + UDP-D-glucuronate -> D-Glucuronate 1-phosphate + 2 H+ + UMP  (periplasm)
   Genes: TD01GL000254

55. UDP-N-acetyl-D-glucosamine pyrophosphohydrolase (periplasm) (UACGAMPpp), EC 3.6.1.45
   H2O + UDP-N-acetyl-D-glucosamine -> N-Acetyl-D-glucosamine 1-phosphate + 2 H+ + UMP  (periplasm)
   Genes: TD01GL000254

56. UDP-N-acetyl-D-galactosamine pyrophosphohydrolase (periplasm) (UACGALPpp), EC 3.6.1.45
   H2O + UDP-N-acetyl-D-galactosamine -> N-Acetyl-D-galactosamine 1-phosphate + 2 H+ + UMP  (periplasm)
   Genes: TD01GL000254

57. 3-Hydroxypropanal Dehydrogenase (3HPADHi)
   H2O + 3-Hydroxypropanal + Nicotinamide adenine dinucleotide -> 3-Hydroxypropanoate + Nicotinamide adenine dinucleotide - reduced + 2 H+  (cytosol)
   Genes: TD01GL003376

58. Propane-1,2-diol:NADP+ 1-oxidoreductase (RXN-15743), EC 1.1.1.-
   D-Lactaldehyde + Nicotinamide adenine dinucleotide phosphate - reduced + H+ -> (R)-Propane-1,2-diol + Nicotinamide adenine dinucleotide phosphate  (cytosol)
   Genes: TD01GL002741

59. 3,5-cyclic-nucleotide phosphodiesterase (CDGUNPD)
   H2O + Cyclic diguanosine monophosphate -> 5-Phosphoguanylyl(3->5)guanosine + H+  (cytosol)
   Genes: TD01GL003485 or TD01GL003501

60. Galactonate dehydratase (GALACTONDEHYDRAT-RXN), EC 4.2.1.140, 4.2.1.6
   D-Galactonate -> 2-Dehydro-3-deoxy-D-gluconate + H2O  (cytosol)
   Genes: TD01GL003512

61. 2-dehydro-3-deoxygluconokinase (DEOXYGLUCONOKIN-RXN), EC 2.7.1.178, 2.7.1.45
   2-Dehydro-3-deoxy-D-gluconate + ATP -> 2-Dehydro-3-deoxy-D-gluconate 6-phosphate + ADP + H+  (cytosol)
   Genes: TD01GL001441

62. 2-methylisocitrate dehydratase (4.2.1.99-RXN), EC 4.2.1.99
   Cis-2-Methylaconitate + H2O <-> Methylisocitrate  (cytosol)
   Genes: TD01GL001686 or TD01GL001250

63. L-galactonate oxidoreductase (RXN0-5229)
   L-Galactonate + Nicotinamide adenine dinucleotide -> D-Tagaturonate + Nicotinamide adenine dinucleotide - reduced + H+  (cytosol)
   Genes: TD01GL001535

64. 3-sulfolactaldehyde reductase (3SLAR)
   Nicotinamide adenine dinucleotide - reduced + H+ + Sulpholactaldehyde -> Nicotinamide adenine dinucleotide + 2,3-Dihydroxypropane-1-sulfonate  (cytosol)
   Genes: TD01GL002193

65. 2-hydroxyethyldisulfide reductase (2HESR)
   2 Reduced glutathione + 2-hydroxyethyldisulfide -> Oxidized glutathione + 2 Mercaptoethanol  (cytosol)
   Genes: TD01GL001002 or TD01GL003027

66. 7-?-hydroxysteroid dehydrogenase (CHOLID)
   Cholate c + Nicotinamide adenine dinucleotide -> Nicotinamide adenine dinucleotide - reduced + H+ + 3?,12?-dihydroxy-7-oxo-5?-cholan-24-oate  (cytosol)
   Genes: TD01GL002084

67. Phenylhydantoinase (PHDA)
   Phenylhydantoin + H2O -> Phenylureidoacetic acid  (cytosol)
   Genes: TD01GL003345

68. Hydroxyphenylacetyl-CoA thioesterase (HPACOAT)
   3,4-dihydroxyphenylacetyl-CoA + H2O -> Coenzyme A + 3-4-Dihydroxyphenylacetate + H+  (cytosol)
   Genes: TD01GL003532

69. NADPH-dependent curcumin reductase (CURR)
   Nicotinamide adenine dinucleotide phosphate - reduced + H+ + Curcumin -> Nicotinamide adenine dinucleotide phosphate + Dihydrocurcumin  (cytosol)
   Genes: TD01GL000837

70. NADPH-dependent dihydrocurcumin reductase (DHCURR)
   Nicotinamide adenine dinucleotide phosphate - reduced + H+ + Dihydrocurcumin -> Nicotinamide adenine dinucleotide phosphate + Tetrahydrocurcumin  (cytosol)
   Genes: TD01GL000837

71. 3-phosphohydroxypyruvate phosphatase (HPYRP)
   3-Phosphohydroxypyruvate + H2O -> Phosphate + Hydroxypyruvate  (cytosol)
   Genes: TD01GL001022

72. Hydroxypyruvate reductase (NADH) (GLYCERATE-DEHYDROGENASE-RXN), EC 1.1.1.26, 1.1.1.29, 1.1.1.81
   Nicotinamide adenine dinucleotide - reduced + Hydroxypyruvate + H+ -> (R)-Glycerate + Nicotinamide adenine dinucleotide  (cytosol)
   Genes: TD01GL002976

73. Hydroxypyruvate reductase (NADPH) (RXN0-300), EC 1.1.1.-, 1.1.1.79, 1.1.1.81
   Nicotinamide adenine dinucleotide phosphate - reduced + Hydroxypyruvate + H+ -> (R)-Glycerate + Nicotinamide adenine dinucleotide phosphate  (cytosol)
   Genes: TD01GL001618 or TD01GL002976

74. 2-hydroxycyclohepta-1,4,6-triene-1-carboxyl-CoA thioesterase (2HPTCOAT)
   2-hydroxycyclohepta-1,4,6-triene-1-carboxyl-CoA + H2O -> 2-hydroxycyclohepta-1,4,6-triene-1-carboxylate + Coenzyme A  (cytosol)
   Genes: TD01GL003526

75. Sulfoquinovosidase (SQGH)
   H2O + 1-(?-D-sulfoquinovosyl)glycerol -> Glycerol + Sulphoquinovose  (cytosol)
   Genes: TD01GL002083

76. Phenylacetate-CoA ligase (RXN-10819), EC 6.2.1.30
   ATP + Coenzyme A + Phenylacetic acid -> AMP + Phenylacetyl-CoA + Diphosphate  (cytosol)
   Genes: TD01GL003534

77. Ring 1,2-phenylacetyl-CoA epoxidase (NADPH) (PACCOAE)
   Phenylacetyl-CoA + Nicotinamide adenine dinucleotide phosphate - reduced + O2 + H+ -> H2O + Nicotinamide adenine dinucleotide phosphate + Ring 1,2-epoxyphenylacetyl-CoA  (cytosol)
   Genes: TD01GL003535 and TD01GL003536 and TD01GL003537 and TD01GL003538 and TD01GL003539

78. Ring 1,2-epoxyphenylacetyl-CoA isomerase (oxepin-CoA forming) (REPHACCOAI)
   Ring 1,2-epoxyphenylacetyl-CoA <-> 2-oxepin-2(3H)-ylideneacetyl-CoA  (cytosol)
   Genes: TD01GL003530

79. Oxepin-CoA hydrolase/ 3-oxo-5,6-dehydrosuberyl-CoA semialdehyde dehydrogenase (NADP+) (RXN0-6511)
   2 H2O + 2-oxepin-2(3H)-ylideneacetyl-CoA + Nicotinamide adenine dinucleotide phosphate -> 3-oxo-5,6-dehydrosuberyl-CoA + Nicotinamide adenine dinucleotide phosphate - reduced + 2 H+  (cytosol)
   Genes: TD01GL003540

80. 3-oxo-5,6-dehydrosuberyl-CoA thiolase (OXDHCOAT), EC 2.3.1.223
   Coenzyme A + 3-oxo-5,6-dehydrosuberyl-CoA -> 2,3-dehydroadipyl-CoA + Acetyl-CoA  (cytosol)
   Genes: TD01GL003530 and TD01GL003533

81. 2,3-dehydroadipyl-CoA hydratase (DHACOAH), EC 4.2.1.17
   2,3-dehydroadipyl-CoA + H2O <-> (3S)-3-Hydroxyadipyl-CoA  (cytosol)
   Genes: TD01GL003529

82. 3-hydroxyadipyl-CoA dehydrogenase (NAD+) (RXN0-2044), EC 1.1.1.157, 1.1.1.35
   (3S)-3-Hydroxyadipyl-CoA + Nicotinamide adenine dinucleotide <-> 3-Oxoadipyl-CoA + Nicotinamide adenine dinucleotide - reduced + H+  (cytosol)
   Genes: TD01GL003531

83. 3-oxoadipyl-CoA thiolase (RXN-3641), EC 2.3.1.16, 2.3.1.174
   3-Oxoadipyl-CoA + Coenzyme A -> Acetyl-CoA + Succinyl-CoA  (cytosol)
   Genes: TD01GL003533

84. Acetyl-CoA:acetoacetyl-CoA transferase (ACETOACETYL-COA-TRANSFER-RXN), EC 2.8.3.8, 2.8.3.9
   Acetoacetate + Acetyl-CoA -> Acetoacetyl-CoA + Acetate  (cytosol)
   Genes: TD01GL000278 and TD01GL001910

85. Acetyl-CoA:hexanoate-CoA transferase (HXCT), EC 2.8.3.8
   Acetyl-CoA + Hexanoate (n-C6:0) -> Acetate + Hexanoyl-CoA (n-C6:0CoA)  (cytosol)
   Genes: TD01GL000278 and TD01GL001910

86. Acetyl-CoA:butyrate-CoA transferase (BUTCT), EC 2.8.3.8
   Acetyl-CoA + Butyrate (n-C4:0) -> Acetate + Butanoyl-CoA  (cytosol)
   Genes: TD01GL000278 and TD01GL001910

87. Phenylacetyl-CoA thioesterase (PACOAT)
   H2O + Phenylacetyl-CoA -> Coenzyme A + Phenylacetic acid + H+  (cytosol)
   Genes: TD01GL003532

88. Phosphogluconate phosphatase (GNP)
   H2O + 6-Phospho-D-gluconate -> Phosphate + D-Gluconate  (cytosol)
   Genes: TD01GL000045 or TD01GL001401

89. Gluconokinase (GLUCONOKIN-RXN), EC 2.7.1.12
   ATP + D-Gluconate -> ADP + 6-Phospho-D-gluconate + H+  (cytosol)
   Genes: TD01GL001009

90. Gamma-glutamyl-gamma aminobutyric acid dehydrogenase (R07418), EC 1.2.1.-
   H2O + Gamma-glutamyl-gamma-butyraldehyde + Nicotinamide adenine dinucleotide phosphate <-> Gamma-glutamyl-gamma aminobutyric acid + Nicotinamide adenine dinucleotide phosphate - reduced + 2 H+  (cytosol)
   Genes: TD01GL003376

91. Gamma-glutamyl-gamma-aminobutyric acid hydrolase (RXN0-3942), EC 3.5.1.94
   H2O + Gamma-glutamyl-gamma aminobutyric acid -> 4-Aminobutanoate + L-Glutamate  (cytosol)
   Genes: TD01GL003378

92. Gamma glutamyl putrescine synthase (GGPTRCS), EC 6.3.1.11
   ATP + L-Glutamate + Putrescine -> ADP + Phosphate + H+ + Gamma-glutamyl-putrescine  (cytosol)
   Genes: TD01GL003379

93. Gamma glutamyl putrescine oxidase (GGPTRCO)
   H2O + O2 + Gamma-glutamyl-putrescine -> Ammonium + Gamma-glutamyl-gamma-butyraldehyde + Hydrogen peroxide  (cytosol)
   Genes: TD01GL003380

Genes: TD01GL000926, TD01GL003030, TD01GL003031, TD01GL003032, TD01GL002038, TD01GL001034, TD01GL002132, TD01GL000924, TD01GL002337, TD01GL002994, TD01GL002995, TD01GL000777, TD01GL002632, b0903_missing, b3114_missing, b2579_missing, TD01GL000936, TD01GL002676, TD01GL001890, TD01GL001075, TD01GL001401, TD01GL001441, TD01GL000504, TD01GL001422, TD01GL001415, TD01GL000421, TD01GL003742, b2539_missing, b2540_missing, TD01GL000048, b3132_missing, TD01GL001033, TD01GL001870, TD01GL002088, TD01GL003534, TD01GL000278, TD01GL001910, TD01GL002488, TD01GL000045, TD01GL001407, TD01GL001408, TD01GL002346, b1199_missing, b1200_missing, TD01GL002976, TD01GL001618, TD01GL001069, TD01GL002360, TD01GL003303, TD01GL001777, TD01GL000434, TD01GL000436, TD01GL003558, TD01GL001779, TD01GL001248, TD01GL000667, TD01GL000850, TD01GL001249, TD01GL000254, TD01GL001377, TD01GL003376, TD01GL003378, TD01GL003379, TD01GL002741, TD01GL001009, TD01GL003485, TD01GL003501, TD01GL003512, TD01GL001376, TD01GL003380, TD01GL001686, TD01GL001250, TD01GL001535, TD01GL003530, TD01GL003533, TD01GL003535, TD01GL003536, TD01GL003537, TD01GL003538, TD01GL003539, TD01GL003531, TD01GL003540, TD01GL003529, TD01GL002193, TD01GL001002, TD01GL003027, TD01GL002084, TD01GL003345, TD01GL003532, TD01GL000837, TD01GL001022, TD01GL003526, TD01GL002083